One subsystem of Path2Models BMID000000142403, a genome-scale metabolic model of Mycoplasma putrefaciens Mput9231: 15 reactions and 8 genes.
The model assigns no subsystems; reactions are grouped by the KEGG pathway of their KEGG reaction, so a group may be only a fragment of its pathway. Arrows are two-way because the pipeline did not curate directions.

- CoA + acetyl phosphate(2-) <=> acetyl-CoA(4-) + phosphate in the intracellular. acetyl-CoA:phosphate acetyltransferase (EC 2.3.1.8), encoded by MPUT9231_1660.
- CoA + pyruvate <=> acetyl-CoA(4-) + formate in the intracellular. Acetyl-CoA:formate C-acetyltransferase (EC 1.97.1.4, 2.3.1.54), encoded by MPUT9231_1570 or MPUT9231_1620 or MPUT9231_1630 or MPUT9231_1650.
- H(+) + CO(2) + reduced ferredoxin + acetyl-CoA(4-) <=> CoA + oxidized ferredoxin + pyruvate in the intracellular. pyruvate:ferredoxin 2-oxidoreductase (CoA-acetylating) (EC 1.2.7.-, 1.2.7.1), encoded by MPUT9231_1570 or MPUT9231_1620 or MPUT9231_1630 or MPUT9231_1650.
- H(+) + H(+) + pyruvate + Thiamine diphosphate <=> CO(2) + 2-Hydroxyethyl-ThPP in the intracellular. pyruvate:thiamin diphosphate acetaldehydetransferase (decarboxylating) (EC 1.2.4.1, 2.2.1.6, 4.1.1.1), encoded by MPUT9231_1620 or MPUT9231_1630 or MPUT9231_1570 or MPUT9231_1650.
- H(+) + [Dihydrolipoyllysine-residue acetyltransferase] S-acetyldihydrolipoyllysine + Thiamine diphosphate <=> 2-Hydroxyethyl-ThPP + Enzyme N6-(lipoyl)lysine in the intracellular. R03270 (EC 1.2.4.1), encoded by MPUT9231_1620 or MPUT9231_1630 or MPUT9231_1570 or MPUT9231_1650.
- H(+) + NADH(2-) + Enzyme N6-(lipoyl)lysine <=> dihydrolipoylprotein + NAD(+) in the intracellular. enzyme N6-(dihydrolipoyl)lysine:NAD+ oxidoreductase (EC 1.8.1.4), encoded by MPUT9231_1570 or MPUT9231_1650 or MPUT9231_1620 or MPUT9231_1630.
- dihydrolipoylprotein + acetyl-CoA(4-) <=> CoA + [Dihydrolipoyllysine-residue acetyltransferase] S-acetyldihydrolipoyllysine in the intracellular. acetyl-CoA:enzyme N6-(dihydrolipoyl)lysine S-acetyltransferase (EC 2.3.1.12), encoded by MPUT9231_1570 or MPUT9231_1620 or MPUT9231_1630 or MPUT9231_1650.
- H(+) + NADH(2-) + pyruvate <=> (S)-lactate + NAD(+) in the intracellular. (S)-Lactate:NAD+ oxidoreductase (EC 1.1.1.27), encoded by MPUT9231_7060.
- 2 H(+) + pyruvate + 2 ferrocytochrome c <=> (S)-lactate + 2 ferricytochrome c in the intracellular. (S)-Lactate:ferricytochrome-c 2-oxidoreductase (EC 1.1.2.3), encoded by MPUT9231_7060.
- pyruvate + (S)-malate <=> (S)-lactate + oxaloacetate in the intracellular. (S)-Lactate:oxaloacetate oxidoreductase (EC 1.1.99.7), encoded by MPUT9231_7060.
- pyruvate + ATP <=> H(+) + ADP + phosphoenolpyruvate in the intracellular. ATP:pyruvate 2-O-phosphotransferase (EC 2.7.1.40), encoded by MPUT9231_1540.
- pyruvate + ribonucleoside triphosphate <=> ribonucleoside diphosphate + phosphoenolpyruvate in the intracellular. NTP:pyruvate O2-phosphotransferase (EC 2.7.1.40), encoded by MPUT9231_1540.
- H2O + pyruvate + ATP <=> 2 H(+) + AMP + phosphoenolpyruvate + phosphate in the intracellular. ATP:pyruvate,water phosphotransferase (EC 2.7.9.2), encoded by MPUT9231_1540.
- acetyl phosphate(2-) + ADP <=> acetate + ATP in the intracellular. ATP:acetate phosphotransferase (EC 2.7.2.1, 2.7.2.15), encoded by MPUT9231_1670.
- acetyl phosphate(2-) + phosphate <=> diphosphate(3-) + acetate in the intracellular. diphosphate:acetate phosphotransferase (EC 2.7.2.12), encoded by MPUT9231_1670.

Subsystem: Pyruvate metabolism